One subsystem of AGORA2 Erysipelotrichaceae nov ERR2221343, a genome-scale metabolic model of Erysipelotrichaceae nov ERR2221343, version 2.01: 3 reactions and 3 genes.

1. Superoxide Dismutase, EC 1.15.1.1
   2 proton + 2 superoxide => Hydrogen peroxide + O2  (cytosol)
   Genes: ERR2221343.contigs.RAST.CDS.1860

2. hydrogen peroxide reductase (thioredoxin), EC 1.11.1.7
   Hydrogen peroxide + Reduced thioredoxin => 2 Water + Oxidized thioredoxin  (cytosol)
   Genes: ERR2221343.contigs.RAST.CDS.2632

3. Hydrogen-Peroxide:Hydrogen-Peroxide Oxidoreductase Ec:1.11.1.6
   2 Hydrogen peroxide => 2 Water + O2  (cytosol)
   Genes: ERR2221343.contigs.RAST.CDS.421

Subsystem: ROS detoxification